GCF_001423925 (apachecolab/GEM-Generation-Pipeline): genome-scale metabolic model of an organism or community that the file does not name
File GCF_001423925.xml in the GitHub repository apachecolab/GEM-Generation-Pipeline.

The model has 1868 reactions, 1209 metabolites and 940 genes. Metabolites by compartment: cytosol 811, extracellular space 222, periplasm 176.
The model file names no subsystems; reactions are grouped by the subsystem or pathway that their identifiers have in BiGG, VMH, KEGG or MetaCyc, so a group may be only a fragment of its pathway.

Subsystems (reactions, genes):
- Exchange and demand reactions: 229, 0
- Transport: 173, 173
- Transport, Inner Membrane: 139, 69
- Nucleotide Salvage Pathway: 100, 85
- Cofactor and Prosthetic Group Biosynthesis: 95, 100
- Alternate Carbon Metabolism: 86, 90
- Glycerophospholipid metabolism: 86, 12
- Transport, Outer Membrane Porin: 62, 2
- Inorganic Ion Transport and Metabolism: 47, 33
- Amino Acid Metabolism: 39, 16
- Transport, extracellular: 39, 53
- Cell Envelope Biosynthesis: 35, 24
- Murein Recycling: 34, 16
- Membrane Lipid Metabolism: 34, 15
- Arginine and proline metabolism: 29, 42
- Glycolysis / Gluconeogenesis: 23, 34
- Purine and Pyrimidine Biosynthesis: 21, 29
- Amino acids and related molecules: 20, 15
- Methionine Metabolism: 20, 15
- Tyrosine, Tryptophan, and Phenylalanine Metabolism: 19, 20
- Nucleotide Metabolism: 17, 11
- Cofactor and Prosthetic Group Metabolism: 17, 24
- Transport, Outer Membrane: 16, 1
- Oxidative Phosphorylation: 16, 18
- Nucleotides and nucleic acids: 14, 8
- Reactions with no subsystem: 14, 10
- Carbohydrates and related molecules: 14, 14
- Murein Biosynthesis: 13, 5
- Citric Acid Cycle: 13, 17
- Cysteine Metabolism: 12, 16
- Folate Metabolism: 12, 16
- Pyruvate metabolism: 11, 12
- Glycine and Serine Metabolism: 11, 13
- Threonine and Lysine Metabolism: 11, 12
- Valine, leucine, and isoleucine metabolism: 10, 6
- Lipids: 10, 12
- ATP-driven transport: 10, 7
- Histidine metabolism: 10, 11
- Purine metabolism: 9, 7
- Pentose phosphate pathway: 9, 9
- Butanoate metabolism: 8, 7
- Lipid Metabolism: 8, 4
- Alternate Carbon and Nitrogen source, Amines and Polyamines Metabolism: 8, 3
- Pyrimidine metabolism: 8, 6
- Xenobiotic tolerance: 8, 1
- Aromatic Compounds Degradation, B Ketoadipate pathway: 7, 1
- Carbohydrate Metabolism: 7, 7
- Starch and sucrose metabolism: 7, 9
- Secondary transporters: 7, 4
- Energy Production and Conversion: 7, 8
- Valine, leucine and isoleucine degradation: 7, 14
- Alanine and Aspartate Metabolism: 6, 9
- Methylglyoxal Metabolism: 6, 14
- Galactose metabolism: 6, 4
- Folate biosynthesis: 6, 4
- Fatty Acid Metabolism: 6, 1
- Iron uptake and metabolism: 6, 3
- Glutamate metabolism: 6, 10
- Metabolite Repair: 6, 1
- Nitrogen metabolism: 5, 2
- Fructose and mannose metabolism: 5, 2
- PEP-dependent transporter: 5, 6
- Membrane bioenergetics: 5, 9
- 4 hydroxyphenylacetate catabolism: 4, 1
- Lysine biosynthesis: 4, 3
- Glycerolipid metabolism: 4, 8
- Glyoxylate Metabolism: 4, 3
- Fatty acid activation: 4, 3
- Fatty acid synthesis: 4, 9
- Glyoxylate and dicarboxylate metabolism: 4, 4
- Anaplerotic Reactions: 4, 6
- Other Amino Acid Metabolism: 3, 1
- Riboflavin metabolism: 3, 3
- Glycine, serine and threonine metabolism: 3, 6
- Cell Envelope Biosynthesis, Cellulose Metabolism: 3, 0
- Transport of unknown mechanism: 3, 0
- Energy Metabolism: 3, 4
- Cell Wall/Membrane/Envelope Metabolism: 3, 2
- Phosphate and sulfur: 3, 1
- Transport, solvent extrusion: 3, 1
- Thiamine metabolism: 3, 2
- PHAs Metabolism: 2, 0
- Benzoate degradation: 2, 3
- Aromatic Acid Breakdown: 2, 3
- Fatty Acid Degradation: 2, 4
- Vitamins and Cofactor Biosynthesis: 2, 2
- Propanoate metabolism: 2, 1
- Nucleotides: 2, 1
- Stickland Reaction: 2, 2
- Phenylalanine, tyrosine and tryptophan biosynthesis: 2, 3
- Pentose and glucuronate interconversions: 2, 2
- ROS Detoxification: 2, 3
- One carbon pool by folate: 2, 1
- NAD Metabolism: 2, 4
- Polyprenyl Metabolism: 2, 1
- Pyrimidine catabolism: 2, 0
- Glutathione metabolism: 2, 2
- Tyrosine metabolism: 2, 1
- Central Metabolism: 2, 4
- Channel-type facilitator: 2, 10
- Biomass and maintenance functions: 2, 2
- TCA cycle: 2, 3
- Aminosugar metabolism: 2, 2
- 1 2 Propanediol Catabolism: 1, 0
- Alternate Carbon: 1, 1
- Ubiquinone and other terpenoid-quinone biosynthesis: 1, 1
- Urea cycle and metabolism of amino groups: 1, 1
- Cofactor and Prosthetic Group Biosynthesis, Thiamine Metabolism: 1, 0
- Alanine, aspartate and glutamate metabolism: 1, 0
- Alternate Carbon, Butanediol Metabolism: 1, 4
- Purine metabolism (De novo): 1, 2
- Redox Metabolism: 1, 2
- Tryptophan metabolism: 1, 4
- Lysine degradation: 1, 0
- Urea cycle/amino group metabolism: 1, 1
- ARG transport: 1, 1
- Sulfite metabolism: 1, 1
- Phenylacetyl-CoA pathway: 1, 2
- Coenzymes and prosthetic groups: 1, 1
- Alternate Carbon, Ascorbate and Aldarate Metabolism: 1, 0
- Amino acid metabolism: Alanine, Aspartate and Glutamate metabolism: 1, 1
- Alternate Carbon and Nitrogen source, Dipeptide Metabolism: 1, 1
- Aromatic Compounds Degradation, Toluene Pathway: 1, 0
- Fatty acid elongation: 1, 7
- Inositol phosphate metabolism: 1, 1
- Nicotinate and nicotinamide metabolism: 1, 1
- Sulfur metabolism: 1, 0
- Porphyrin and chlorophyll metabolism: 1, 1
- Gluconeogenesis: 1, 1
- Phenylalanine metabolism: 1, 3
- Aromatic Compounds Degradation, Homogentisate pathway: 1, 1
- Aromatic Compounds Degradation, Phenylacetyl CoA Catabolom: 1, 0
- Translation: 1, 0
- Raffinose Metabolism: 1, 1
- Oxidoreduction of electron transfer metabolites: 1, 1
- Aromatic Compound degradation: 1, 0

Biomass reaction Biomass reaction: 0.000223 10-Formyltetrahydrofolate + 0.513689 L-Alanine + 0.000223 S-Adenosyl-L-methionine + 0.295792 L-Arginine + 0.241055 L-Asparagine + 0.241055 L-Aspartate + 54.1248 ATP + 0.005205 Calcium + 0.005205 Chloride + 0.000576 Coenzyme A + 0.0001 Co2+ + 0.133508 CTP + 0.000709 Copper + 0.09158 L-Cysteine + 0.026166 DATP + 0.027017 DCTP + 0.027017 DGTP + 0.026166 DTTP + 0.000223 Flavin adenine dinucleotide oxidized + 0.006715 Fe2+ + 0.007808 Iron (Fe3+) + 0.26316 L-Glutamine + 0.26316 L-Glutamate + 0.612638 Glycine + 0.215096 GTP + 48.6015 H2O + 0.094738 L-Histidine + 0.290529 L-Isoleucine + 0.195193 Potassium + 0.450531 L-Leucine + 0.343161 L-Lysine + 0.153686 L-Methionine + 0.008675 Magnesium + 0.000223 5,10-Methylenetetrahydrofolate + 0.000691 Manganese + 0.0001 Menaquinol 8 + 0.001831 Nicotinamide adenine dinucleotide + 0.000447 Nicotinamide adenine dinucleotide phosphate + 0.185265 L-Phenylalanine + 0.221055 L-Proline + 0.000223 Pyridoxal 5'-phosphate + 0.000223 Riboflavin C17H20N4O6 + 0.215792 L-Serine + 0.004338 Sulfate + 0.000223 5,6,7,8-Tetrahydrofolate + 0.000223 Thiamine diphosphate + 0.253687 L-Threonine + 0.056843 L-Tryptophan + 0.137896 L-Tyrosine + 0.1 Undecaprenyl-diphospho-N-acetylmuramoyl-(N-acetylglucosamine)-L-ala-D-glu-meso-2,6-diaminopimeloyl-D-ala-D-ala + 0.144104 UTP + 0.423162 L-Valine + 0.000341 Zinc => 53.95 ADP + 53.95 H+ + 53.9457 Phosphate + 0.773903 Diphosphate